Reactions with no subsystem in Lacticaseibacillus sharpeae JCM 1186 = DSM 20505 (part 1 of 2)
Subsystem of Lactobacillus sharpeae JCM 1186 = DSM 20505 (Tjmoutinho/Lactobacillus), a genome-scale metabolic model of Lacticaseibacillus sharpeae JCM 1186 = DSM 20505. It holds 241 reactions and 181 genes.

reaction | equation | compartment | EC | gene rule | PMID
rxn00390_c: N-Acyl-L-aspartate amidohydrolase | H2O + N-Acyl-L-aspartate <-> L-Aspartate + Carboxylic acid | cytosol | 3.5.1.15 | 1291052_._5_._peg_._617 | -
rxn12637_c: aminopeptidase | H2O + gly-asp-L <-> Glycine + L-Aspartate | cytosol | 3.4.13.18 | (1291052_._5_._peg_._1361 or 1291052_._5_._peg_._2094) or 1291052_._5_._peg_._631 | -
rxn12846_c: Gly-Phe aminopeptidase | H2O + Gly-Phe <-> Glycine + L-Phenylalanine | cytosol | 3.4.11.2 | (1291052_._5_._peg_._1361 or 1291052_._5_._peg_._2094) or 1291052_._5_._peg_._631 | -
rxn12641_c: aminopeptidase | H2O + L-alanylglycine <-> Glycine + L-Alanine | cytosol | 3.4.13.18 | (1291052_._5_._peg_._1361 or 1291052_._5_._peg_._2094) or 1291052_._5_._peg_._631 | -
rxn12847_c: Gly-Try aminopeptidase | H2O + Gly-Tyr <-> Glycine + L-Tyrosine | cytosol | 3.4.11.2 | (1291052_._5_._peg_._1361 or 1291052_._5_._peg_._2094) or 1291052_._5_._peg_._631 | -
rxn12646_c: aminopeptidase | H2O + Gly-Gln <-> Glycine + L-Glutamine | cytosol | 3.4.13.18 | (1291052_._5_._peg_._1361 or 1291052_._5_._peg_._2094) or 1291052_._5_._peg_._631 | -
rxn12844_c: Gly-Cys aminopeptidase | H2O + Gly-Cys <-> Glycine + L-Cysteine | cytosol | 3.4.11.2 | (1291052_._5_._peg_._1361 or 1291052_._5_._peg_._2094) or 1291052_._5_._peg_._631 | -
rxn12634_c: methionyl aminopeptidase | H2O + gly-glu-L <-> L-Glutamate + Glycine | cytosol | - | (1291052_._5_._peg_._1361 or 1291052_._5_._peg_._2094) or 1291052_._5_._peg_._631 | -
rxn01210_c: 10-Formyltetrahydrofolate:L-glutamate ligase (ADP-forming) | ATP + L-Glutamate + 10-Formyltetrahydrofolate -> ADP + Phosphate + H+ + 10-Formyl-THF-L-glutamate | cytosol | 6.3.2.12, 6.3.2.17 | 1291052_._5_._peg_._1919 and 1291052_._5_._peg_._1919 | -
rxn12640_c: methionyl aminopeptidase | H2O + ala-L-glu-L <-> L-Glutamate + L-Alanine | cytosol | - | (1291052_._5_._peg_._1361 or 1291052_._5_._peg_._2094) or 1291052_._5_._peg_._631 | -
rxn02339_c: 4-Hydroxy-L-glutamate:2-oxoglutarate aminotransferase | 2-Oxoglutarate + 4-Hydroxy-L-glutamate <-> L-Glutamate + 4-Hydroxy-2-oxoglutarate | cytosol | 2.6.1.23 | 1291052_._5_._peg_._1059 or 1291052_._5_._peg_._1252 or 1291052_._5_._peg_._1351 or 1291052_._5_._peg_._1475 or 1291052_._5_._peg_._246 or 1291052_._5_._peg_._846 | -
rxn00181_c: ATP:L-glutamate 1-phosphotransferase | ATP + L-Glutamate + H+ <-> ADP + L-Glutamyl 1-phosphate | cytosol | 2.7.2.13 | 1291052_._5_._peg_._2011 | -
bio1: GramPositiveBiomass auto biomass | 41.2914 ATP + 0.00793966 NAD + 0.00793966 NADP + 0.00793966 CoA + 0.00793966 FAD + 0.00793966 Pyridoxal phosphate + 0.00793966 S-Adenosyl-L-methionine + 0.261005 L-Glutamate + 0.00793966 Heme + 0.00793966 Mn2+ + 0.409331 Glycine + 0.00793966 Zn2+ + 0.267561 L-Alanine + 0.0424026 GTP + 0.323695 L-Lysine + 0.148326 L-Aspartate + 0.00793966 GSH + 0.00793966 Sulfate + 0.193398 L-Arginine + 0.0261242 CTP + 0.261005 L-Glutamine + 0.216753 L-Serine + 0.00793966 TPP + 0.00793966 Cu2+ + 0.113498 L-Methionine + 0.0282247 UTP + 0.00793966 Ca2+ + 0.0544956 L-Tryptophan + 0.176189 L-Phenylalanine + 41.257 H+ + 0.11104 L-Tyrosine + 0.056954 L-Cysteine + 0.00793966 Tetrahydrofolate + 0.00793966 Cl- + 0.34746 L-Leucine + 0.0125252 dATP + 0.00793966 Putrescine + 0.0819482 L-Histidine + 0.161028 L-Proline + 0.148326 L-Asparagine + 0.00793966 Co2+ + 0.307716 L-Valine + 0.186842 L-Threonine + 0.00793966 Calomide + 0.00793966 10-Formyltetrahydrofolate + 0.00793966 K+ + 0.00793966 Riboflavin + 0.0143472 dGTP + 0.00793966 Mg + 0.00793966 Spermidine + 0.270429 L-Isoleucine + 0.00793966 5-Methyltetrahydrofolate + 0.0143472 dCTP + 0.0125252 TTP + 0.00793966 Siroheme + 0.00180606 Bactoprenyl diphosphate + 0.00793966 Fe2+ + 0.00793966 fe3 + 0.00180606 tcam + 0.00793966 ACP + 0.00793966 2-Demethylmenaquinone 8 + 0.00793966 Menaquinone 8 + 0.00858713 phosphatidylethanolamine dioctadecanoyl + 0.00858713 Phosphatidylglycerol dioctadecanoyl + 0.00793966 Ubiquinone-8 + 0.00180606 Peptidoglycan polymer (n subunits) + 0.00180606 glycerol teichoic acid (n=45), linked, unsubstituted + 0.00180606 glycerol teichoic acid (n=45), linked, D-ala substituted + 0.00180606 glycerol teichoic acid (n=45), linked, glucose substituted + 0.00858713 Diisoheptadecanoylphosphatidylethanolamine + 0.00858713 Dianteisoheptadecanoylphosphatidylethanolamine + 0.00858713 Diisoheptadecanoylphosphatidylglycerol + 0.00858713 Dianteisoheptadecanoylphosphatidylglycerol + 0.00180606 Stearoyllipoteichoic acid (n=24), linked, unsubstituted + 0.00180606 Isoheptadecanoyllipoteichoic acid (n=24), linked, unsubstituted + 0.00180606 Anteisoheptadecanoyllipoteichoic acid (n=24), linked, unsubstituted + 0.00180606 Stearoyllipoteichoic acid (n=24), linked, glucose substituted + 0.00180606 Isoheptadecanoyllipoteichoic acid (n=24), linked, glucose substituted + 0.00180606 Anteisoheptadecanoyllipoteichoic acid (n=24), linked, glucose substituted + 0.00180606 Stearoyllipoteichoic acid (n=24), linked, N-acetyl-D-glucosamine + 0.00180606 Isoheptadecanoyllipoteichoic acid (n=24), linked, N-acetyl-D-glucosamine + 0.00180606 Anteisoheptadecanoyllipoteichoic acid (n=24), linked, N-acetyl-D-glucosamine + 0.00180606 Stearoyllipoteichoic acid (n=24), linked, D-alanine substituted + 0.00180606 Isoheptadecanoyllipoteichoic acid (n=24), linked, D-alanine substituted + 0.00180606 Anteisoheptadecanoyllipoteichoic acid (n=24), linked, D-alanine substituted + 0.00858713 Stearoylcardiolipin (B. subtilis) + 0.00858713 Isoheptadecanoylcardiolipin (B. subtilis) + 0.00858713 Anteisoheptadecanoylcardiolipin (B. subtilis) + Protein biosynthesis + DNA replication + RNA transcription -> 45.354 H2O + 41.257 ADP + 41.2491 Phosphate + 0.184891 PPi + 0.00793966 Dimethylbenzimidazole + 0.00793966 Cobinamide + Biomass + 0.00793966 apo-ACP + 0.00722423 Peptidoglycan polymer (n-1 subunits) | cytosol | - | - | -
rxn10195_c: Teichoic acid (glucose substituted) export | Prenol-45n teichoic acid-glucose substituted + Peptidoglycan polymer (n-1 subunits) <-> H+ + Undecaprenylphosphate + glycerol teichoic acid (n=45), linked, glucose substituted | cytosol | 3.6.3.40 | 1291052_._5_._peg_._1699 | -
rxn10194_c: Teichoic acid (unsubstituted) export | Prenol-45n teichoic acid + Peptidoglycan polymer (n-1 subunits) <-> H+ + Undecaprenylphosphate + glycerol teichoic acid (n=45), linked, unsubstituted | cytosol | 3.6.3.40 | 1291052_._5_._peg_._1699 | -
rxn10196_c: Teichoic acid (D-alanine substituted) export | Prenol-45n teichoic acid-alanine substituted + Peptidoglycan polymer (n-1 subunits) <-> H+ + Undecaprenylphosphate + glycerol teichoic acid (n=45), linked, D-ala substituted | cytosol | 3.6.3.40 | 1291052_._5_._peg_._1699 | -
rxn10199_c: Peptidoglycan subunit synthesis | Undecaprenyl-diphospho-N-acetylmuramoyl--N-acetylglucosamine-L-ala-D-glu-meso-2-6-diaminopimeloyl-D-ala-D-ala + Peptidoglycan polymer (n-1 subunits) <-> Bactoprenyl diphosphate + Peptidoglycan polymer (n subunits) | cytosol | - | 1291052_._5_._peg_._2120 or 1291052_._5_._peg_._563 or 1291052_._5_._peg_._843 | -
rxn12644_c: methionyl aminopeptidase | H2O + ala-L-Thr-L <-> L-Alanine + L-Threonine | cytosol | - | (1291052_._5_._peg_._1361 or 1291052_._5_._peg_._2094) or 1291052_._5_._peg_._631 | -
rxn12639_c: aminopeptidase | H2O + Ala-Gln <-> L-Alanine + L-Glutamine | cytosol | 3.4.13.18 | (1291052_._5_._peg_._1361 or 1291052_._5_._peg_._2094) or 1291052_._5_._peg_._631 | -
rxn12633_c: aminopeptidase | H2O + ala-L-asp-L <-> L-Alanine + L-Aspartate | cytosol | 3.4.13.18 | (1291052_._5_._peg_._1361 or 1291052_._5_._peg_._2094) or 1291052_._5_._peg_._631 | -
rxn12642_c: aminopeptidase | H2O + Ala-His <-> L-Alanine + L-Histidine | cytosol | 3.4.13.18 | (1291052_._5_._peg_._1361 or 1291052_._5_._peg_._2094) or 1291052_._5_._peg_._631 | -
rxn12636_c: methionyl aminopeptidase | H2O + H+ + met-L-ala-L <-> L-Alanine + L-Methionine | cytosol | - | (1291052_._5_._peg_._1361 or 1291052_._5_._peg_._2094) or 1291052_._5_._peg_._631 | -
rxn12635_c: aminopeptidase | H2O + Gly-Met <-> Glycine + L-Methionine | cytosol | 3.4.13.18 | (1291052_._5_._peg_._1361 or 1291052_._5_._peg_._2094) or 1291052_._5_._peg_._631 | -
rxn12845_c: Gly-Leu aminopeptidase | H2O + Gly-Leu <-> Glycine + L-Leucine | cytosol | 3.4.11.2 | (1291052_._5_._peg_._1361 or 1291052_._5_._peg_._2094) or 1291052_._5_._peg_._631 | -
rxn03094_c: Glycodeoxycholate amidohydrolase | H2O + Glycodeoxycholate <-> Glycine + Deoxycholate | cytosol | 3.5.1.24 | 1291052_._5_._peg_._590 or 1291052_._5_._peg_._883 | -
rxn12645_c: methionyl aminopeptidase | H2O + gly-asn-L <-> Glycine + L-Asparagine | cytosol | - | (1291052_._5_._peg_._1361 or 1291052_._5_._peg_._2094) or 1291052_._5_._peg_._631 | -
rxn03095_c: Taurodeoxycholate amidohydrolase | H2O + Taurodeoxycholate <-> Taurine + Deoxycholate | cytosol | 3.5.1.24 | 1291052_._5_._peg_._590 or 1291052_._5_._peg_._883 | -
rxn09310_c: thiazole phosphate synthesis | ATP + L-Tyrosine + L-Cysteine + 1-deoxy-D-xylulose5-phosphate -> H2O + CO2 + PPi + AMP + L-Alanine + 2 H+ + 4-Methyl-5--2-phosphoethyl-thiazole + 4-Hydroxy-benzylalcohol | cytosol | - | 1291052_._5_._peg_._2234 | -
rxn01816_c: O-Succinyl-L-homoserine succinate-lyase (adding cysteine) | Succinate + H+ + Cystathionine <-> L-Cysteine + O-Succinyl-L-homoserine | cytosol | 2.5.1.48 | 1291052_._5_._peg_._1485 | -
rxn06062_c: O-Acylcarnitine acylhydrolase | H2O + O-Acylcarnitine <-> Carboxylic acid + H+ + Carnitine | cytosol | 3.1.1.28 | 1291052_._5_._peg_._1262 | -
rxn07056_c: rxn07056 | H2O + Amide <-> NH3 + Carboxylic acid | cytosol | 3.5.1.1, 3.5.1.12, 3.5.1.19 | 1291052_._5_._peg_._2035 | -
rxn05250_c: FACOAL160(ISO) | ATP + CoA + fa6 -> PPi + AMP + fa6coa | cytosol | 6.2.1.3 | 1291052_._5_._peg_._514 or 1291052_._5_._peg_._989 | -
rxn13783_c: DNA replication | -> DNA replication | cytosol | - | (1291052_._5_._peg_._1197 or 1291052_._5_._peg_._2274) and 1291052_._5_._peg_._1211 and 1291052_._5_._peg_._1212 and 1291052_._5_._peg_._1215 and 1291052_._5_._peg_._1216 and 1291052_._5_._peg_._17 and 1291052_._5_._peg_._1931 and 1291052_._5_._peg_._32 and 1291052_._5_._peg_._487 and 1291052_._5_._peg_._493 and 1291052_._5_._peg_._596 and 1291052_._5_._peg_._749 and 1291052_._5_._peg_._773 and 1291052_._5_._peg_._779 and 1291052_._5_._peg_._780 and 1291052_._5_._peg_._789 and 1291052_._5_._peg_._805 and 1291052_._5_._peg_._811 and 1291052_._5_._peg_._812 | -
rxn03046_c: ATP:guanidinoethyyl-methyl-phosphate phosphotransferase | ATP + Guanidinoethyl methyl phosphate <-> ADP + H+ + N'-Phosphoguanidinoethyl methyl phosphate | cytosol | 2.7.3.7 | 1291052_._5_._peg_._916 | -
rxn00771_c: ATP:D-ribose-5-phosphate 1-phosphotransferase | ATP + H+ + ribose-5-phosphate <-> ADP + Ribose 1,5-bisphosphate | cytosol | 2.7.1.18 | 1291052_._5_._peg_._2063 | -
rxn10225_c: isohexadecanoyl-phosphatidate cytidylyltransferase | CTP + 1,2-diisohexadecanoyl-sn-glycerol 3-phosphate <-> PPi + H+ + CDP-1,2-diisohexadecanoylglycerol | cytosol | 2.7.7.41 | 1291052_._5_._peg_._1088 | -
rxn10264_c: isohexadecanoyl-CDPdiacylglycerol:sn-glycerol-3-phosphate 3-phosphatidyltransferase | Glycerol-3-phosphate + CDP-1,2-diisohexadecanoylglycerol <-> CMP + Diisohexadecanoylphosphatidylglycerophosphate | cytosol | 2.7.8.5 | 1291052_._5_._peg_._1272 | -
rxn03463_c: rxn03463 | CMP-N-acetylneuraminate + GT1a <-> CMP + H+ + GQ1 | cytosol | 2.4.99.8 | 1291052_._5_._peg_._41 | -
rxn05814_c: ATP:nucleoside-phosphate phosphotransferase | ATP + Nucleoside phosphate <-> ADP + NDP | cytosol | 2.7.4.4 | 1291052_._5_._peg_._34 | -
rxn10317_c: myristoyl-lipoteichoic acid synthesis (n=24), unlinked, D-alanine substituted | 24 ATP + 24 D-Alanine + Myristoyllipoteichoic acid (n=24), linked, unsubstituted -> 24 PPi + 24 AMP + 50 H+ + Myristoyllipoteichoic acid (n=24), linked, D-alanine substituted | cytosol | - | 1291052_._5_._peg_._1778 | -
rxn08308_c: CDP-diacylglycerol synthetase (n-C14:1) | CTP + 1,2-ditetradec-7-enoyl-sn-glycerol 3-phosphate <-> PPi + H+ + CDP-1,2-ditetradec-7-enoylglycerol | cytosol | 2.7.7.41 | 1291052_._5_._peg_._1088 | -
rxn09110_c: Phosphatidylglycerol synthase (n-C14:1) | Glycerol-3-phosphate + CDP-1,2-ditetradec-7-enoylglycerol <-> CMP + Phosphatidylglycerophosphate ditetradec-7-enoyl | cytosol | 2.7.8.5 | 1291052_._5_._peg_._1272 | -
rxn08669_c: Glycerophosphodiester phosphodiesterase (Glycerophosphoglycerol) | H2O + Glycerophosphoglycerol <-> H+ + Glycerol-3-phosphate + Glycerol | cytosol | 3.1.4.46 | 1291052_._5_._peg_._1548 | -
rxn10262_c: isopentadecanoyl-CDPdiacylglycerol:sn-glycerol-3-phosphate 3-phosphatidyltransferase | Glycerol-3-phosphate + CDP-1,2-diisopentadecanoylglycerol <-> CMP + Diisopentadecanoylphosphatidylglycerophosphate | cytosol | 2.7.8.5 | 1291052_._5_._peg_._1272 | -
rxn10263_c: anteisopentadecanoyl-CDPdiacylglycerol:sn-glycerol-3-phosphate 3-phosphatidyltransferase | Glycerol-3-phosphate + CDP-1,2-dianteisopentadecanoylglycerol <-> CMP + Dianteisopentadecanoylphosphatidylglycerophosphate | cytosol | 2.7.8.5 | 1291052_._5_._peg_._1272 | -
rxn09111_c: Phosphatidylglycerol synthase (n-C16:0) | Glycerol-3-phosphate + CDP-1,2-dihexadecanoylglycerol <-> CMP + Phosphatidylglycerophosphate dihexadecanoyl | cytosol | 2.7.8.5 | 1291052_._5_._peg_._1272 | -
rxn09114_c: Phosphatidylglycerol synthase (n-C18:1) | Glycerol-3-phosphate + CDP-1,2-dioctadec-11-enoylglycerol <-> CMP + Phosphatidylglycerophosphate dioctadec-11-enoyl | cytosol | 2.7.8.5 | 1291052_._5_._peg_._1272 | -
rxn09113_c: Phosphatidylglycerol synthase (n-C18:0) | Glycerol-3-phosphate + CDP-1,2-dioctadecanoylglycerol <-> CMP + Phosphatidylglycerophosphate dioctadecanoyl | cytosol | 2.7.8.5 | 1291052_._5_._peg_._1272 | -
rxn10260_c: anteisoheptadecanoyl-CDPdiacylglycerol:sn-glycerol-3-phosphate 3-phosphatidyltransferase | Glycerol-3-phosphate + CDP-1,2-dianteisoheptadecanoylglycerol <-> CMP + Dianteisoheptadecanoylphosphatidylglycerophosphate | cytosol | 2.7.8.5 | 1291052_._5_._peg_._1272 | -
rxn10266_c: anteisoheptadecanoyl-Phosphatidylglycerophosphate phosphohydrolase | H2O + Dianteisoheptadecanoylphosphatidylglycerophosphate -> Phosphate + H+ + Dianteisoheptadecanoylphosphatidylglycerol | cytosol | 3.1.3.27 | - | -
rxn10338_c: anteisoheptadecanoyl-cardiolipin synthase | 2 Dianteisoheptadecanoylphosphatidylglycerol -> Glycerol + Anteisoheptadecanoylcardiolipin (B. subtilis) | cytosol | - | - | -
rxn09109_c: Phosphatidylglycerol synthase (n-C14:0) | Glycerol-3-phosphate + CDP-1,2-ditetradecanoylglycerol <-> CMP + Phosphatidylglycerophosphate ditetradecanoyl | cytosol | 2.7.8.5 | 1291052_._5_._peg_._1272 | -
rxn10259_c: isoheptadecanoyl-CDPdiacylglycerol:sn-glycerol-3-phosphate 3-phosphatidyltransferase | Glycerol-3-phosphate + CDP-1,2-diisoheptadecanoylglycerol <-> CMP + Diisoheptadecanoylphosphatidylglycerophosphate | cytosol | 2.7.8.5 | 1291052_._5_._peg_._1272 | -
rxn10265_c: isoheptadecanoyl-Phosphatidylglycerophosphate phosphohydrolase | H2O + Diisoheptadecanoylphosphatidylglycerophosphate -> Phosphate + H+ + Diisoheptadecanoylphosphatidylglycerol | cytosol | 3.1.3.27 | - | -
rxn10337_c: isoheptadecanoyl-cardiolipin synthase | 2 Diisoheptadecanoylphosphatidylglycerol -> Glycerol + Isoheptadecanoylcardiolipin (B. subtilis) | cytosol | - | - | -
rxn10261_c: isotetradecanoyl-CDPdiacylglycerol:sn-glycerol-3-phosphate 3-phosphatidyltransferase | Glycerol-3-phosphate + CDP-1,2-diisotetradecanoylglycerol <-> CMP + Diisotetradecanoylphosphatidylglycerophosphate | cytosol | 2.7.8.5 | 1291052_._5_._peg_._1272 | -
rxn09108_c: Phosphatidylglycerol synthase (n-C12:0) | Glycerol-3-phosphate + CDP-1,2-didodecanoylglycerol <-> CMP + Phosphatidylglycerophosphate didodecanoyl | cytosol | 2.7.8.5 | 1291052_._5_._peg_._1272 | -
rxn09112_c: Phosphatidylglycerol synthase (n-C16:1) | Glycerol-3-phosphate + CDP-1,2-dihexadec-9-enoylglycerol <-> CMP + Phosphatidylglycerophosphate dihexadec-9-enoyl | cytosol | 2.7.8.5 | 1291052_._5_._peg_._1272 | -
rxn08822_c: Lysophospholipase L2 (2-acylglycerophosphotidate, n-C18:0) | 2 H+ + Glycerol-3-phosphate + ocdca -> H2O + 2-octadecanoyl-sn-glycerol 3-phosphate | cytosol | 3.1.1.5 | - | -
rxn09128_c: Phospholipase A1 (phosphatidate, n-C18:0) (periplasm) | H+ + ocdca + 2-octadecanoyl-sn-glycerol 3-phosphate -> H2O + 1,2-dioctadecanoyl-sn-glycerol 3-phosphate | cytosol | 3.1.1.32 | - | -
rxn08311_c: CDP-diacylglycerol synthetase (n-C18:0) | CTP + 1,2-dioctadecanoyl-sn-glycerol 3-phosphate <-> PPi + H+ + CDP-1,2-dioctadecanoylglycerol | cytosol | 2.7.7.41 | 1291052_._5_._peg_._1088 | -
rxn08299_c: diacylglycerol kinase (n-C18:0) | ADP + 1,2-dioctadecanoyl-sn-glycerol 3-phosphate -> ATP + 1,2-Diacyl-sn-glycerol dioctadecanoyl | cytosol | 2.7.1.107 | - | -
rxn10282_c: stearoyl-UDP-glucosyltransferase (monoglucosyl) | UDP-glucose + 1,2-Diacyl-sn-glycerol dioctadecanoyl -> UDP + Monoglucosyl-1,2 distearoylglycerol | cytosol | - | - | -
rxn10273_c: stearoyl-UDP-glucosyltransferase (diglucosyl) | UDP-glucose + Monoglucosyl-1,2 distearoylglycerol -> UDP + Diglucosyl-1,2 distearoylglycerol | cytosol | - | - | -
rxn10291_c: stearoyl-lipoteichoic acid synthesis (n=24), linked, unsubstituted | 24 CDPglycerol + Diglucosyl-1,2 distearoylglycerol -> 24 CMP + 24 H+ + Stearoyllipoteichoic acid (n=24), linked, unsubstituted | cytosol | 2.7.8.12 | - | -
rxn10318_c: stearoyl-lipoteichoic acid synthesis (n=24), unlinked, D-alanine substituted | 24 ATP + 24 D-Alanine + Stearoyllipoteichoic acid (n=24), linked, unsubstituted -> 24 PPi + 24 AMP + 48 H+ + Stearoyllipoteichoic acid (n=24), linked, D-alanine substituted | cytosol | - | 1291052_._5_._peg_._1778 | -
rxn10300_c: stearoyl-lipoteichoic acid synthesis (n=24), linked, glucose substituted | 24 UDP-glucose + Stearoyllipoteichoic acid (n=24), linked, unsubstituted -> 24 UDP + Stearoyllipoteichoic acid (n=24), linked, glucose substituted | cytosol | 2.4.1.52 | - | -
rxn10309_c: stearoyl-lipoteichoic acid synthesis (n=24), linked, N-acetylglucosamine substituted | 24 UDP-N-acetylglucosamine + Stearoyllipoteichoic acid (n=24), linked, unsubstituted -> 24 UDP + Stearoyllipoteichoic acid (n=24), linked, N-acetyl-D-glucosamine | cytosol | 2.7.8.- | - | -
rxn10205_c: isoheptadecanoyl-glycerol-3-phosphate O-acyltransferase | Glycerol-3-phosphate + fa11coa -> CoA + 1-isoheptadecanoyl-sn-glycerol 3-phosphate | cytosol | 2.3.1.15 | - | -
rxn10214_c: isoheptadecanoyl-1-acylglycerol-3-phosphate O-acyltransferase | fa11coa + 1-isoheptadecanoyl-sn-glycerol 3-phosphate -> CoA + H+ + 1,2-diisoheptadecanoyl-sn-glycerol 3-phosphate | cytosol | 2.3.1.51 | - | -
rxn10220_c: isoheptadecanoyl-phosphatidate cytidylyltransferase | CTP + 1,2-diisoheptadecanoyl-sn-glycerol 3-phosphate <-> PPi + H+ + CDP-1,2-diisoheptadecanoylglycerol | cytosol | 2.7.7.41 | 1291052_._5_._peg_._1088 | -
rxn10226_c: isoheptadecanoyl-CDPdiacylglycerol-serine O-phosphatidyltransferase | L-Serine + CDP-1,2-diisoheptadecanoylglycerol -> CMP + 2 H+ + Diisoheptadecanoylphosphatidylserine | cytosol | 2.7.8.8 | - | -
rxn10232_c: isoheptadecanoyl-phosphatidylserine decarboxylase | 2 H+ + Diisoheptadecanoylphosphatidylserine -> CO2 + Diisoheptadecanoylphosphatidylethanolamine | cytosol | 4.1.1.65 | - | -
rxn10238_c: isoheptadecanoyl-phosphatidic acid phosphatase | H2O + 1,2-diisoheptadecanoyl-sn-glycerol 3-phosphate -> Phosphate + H+ + 1,2-Diisoheptadecanoyl-sn-glycerol | cytosol | 3.1.3.4 | - | -
rxn10283_c: isoheptadecanoyl-UDP-glucosyltransferase (monoglucosyl) | UDP-glucose + 1,2-Diisoheptadecanoyl-sn-glycerol -> UDP + Monoglucosyl-1,2 diisoheptadecanoylglycerol | cytosol | - | - | -
rxn10274_c: isoheptadecanoyl-UDP-glucosyltransferase (diglucosyl) | UDP-glucose + Monoglucosyl-1,2 diisoheptadecanoylglycerol -> UDP + Diglucosyl-1,2 diisoheptadecanoylglycerol | cytosol | - | - | -
rxn10292_c: isoheptadecanoyl-lipoteichoic acid synthesis (n=24), linked, unsubstituted | 24 CDPglycerol + Diglucosyl-1,2 diisoheptadecanoylglycerol -> 24 CMP + 24 H+ + Isoheptadecanoyllipoteichoic acid (n=24), linked, unsubstituted | cytosol | 2.7.8.12 | - | -
rxn10319_c: isoheptadecanoyl-lipoteichoic acid synthesis (n=24), unlinked, D-alanine substituted | 24 ATP + 24 D-Alanine + Isoheptadecanoyllipoteichoic acid (n=24), linked, unsubstituted -> 24 PPi + 24 AMP + 48 H+ + Isoheptadecanoyllipoteichoic acid (n=24), linked, D-alanine substituted | cytosol | - | 1291052_._5_._peg_._1778 | -
rxn10301_c: isoheptadecanoyl-lipoteichoic acid synthesis (n=24), linked, glucose substituted | 24 UDP-glucose + Isoheptadecanoyllipoteichoic acid (n=24), linked, unsubstituted -> 24 UDP + Isoheptadecanoyllipoteichoic acid (n=24), linked, glucose substituted | cytosol | 2.4.1.52 | - | -
rxn10310_c: isoheptadecanoyl-lipoteichoic acid synthesis (n=24), linked, N-acetylglucosamine substituted | 24 UDP-N-acetylglucosamine + Isoheptadecanoyllipoteichoic acid (n=24), linked, unsubstituted -> 24 UDP + Isoheptadecanoyllipoteichoic acid (n=24), linked, N-acetyl-D-glucosamine | cytosol | 2.7.8.- | - | -
rxn10206_c: anteisoheptadecanoyl-glycerol-3-phosphate O-acyltransferase | Glycerol-3-phosphate + fa12coa -> CoA + 1-anteisoheptadecanoyl-sn-glycerol 3-phosphate | cytosol | 2.3.1.15 | - | -
rxn10215_c: anteisoheptadecanoyl-1-acylglycerol-3-phosphate O-acyltransferase | fa12coa + 1-anteisoheptadecanoyl-sn-glycerol 3-phosphate -> CoA + H+ + 1,2-dianteisoheptadecanoyl-sn-glycerol 3-phosphate | cytosol | 2.3.1.51 | - | -
rxn10221_c: anteisoheptadecanoyl-phosphatidate cytidylyltransferase | CTP + 1,2-dianteisoheptadecanoyl-sn-glycerol 3-phosphate <-> PPi + H+ + CDP-1,2-dianteisoheptadecanoylglycerol | cytosol | 2.7.7.41 | 1291052_._5_._peg_._1088 | -
rxn10227_c: anteisoheptadecanoyl-CDPdiacylglycerol-serine O-phosphatidyltransferase | L-Serine + CDP-1,2-dianteisoheptadecanoylglycerol -> CMP + 2 H+ + Dianteisoheptadecanoylphosphatidylserine | cytosol | 2.7.8.8 | - | -
rxn10233_c: anteisoheptadecanoyl-phosphatidylserine decarboxylase | 2 H+ + Dianteisoheptadecanoylphosphatidylserine -> CO2 + Dianteisoheptadecanoylphosphatidylethanolamine | cytosol | 4.1.1.65 | - | -
rxn10254_c: anteisoheptadecanoyl-Diacylglycerol kinase | ADP + 1,2-dianteisoheptadecanoyl-sn-glycerol 3-phosphate -> ATP + 1,2-Dianteisoheptadecanoyl-sn-glycerol | cytosol | 2.7.1.107 | - | -
rxn10284_c: anteisoheptadecanoyl-UDP-glucosyltransferase (monoglucosyl) | UDP-glucose + 1,2-Dianteisoheptadecanoyl-sn-glycerol -> UDP + Monoglucosyl-1,2 dianteisoheptadecanoylglycerol | cytosol | - | - | -
rxn10275_c: anteisoheptadecanoyl-UDP-glucosyltransferase (diglucosyl) | UDP-glucose + Monoglucosyl-1,2 dianteisoheptadecanoylglycerol -> UDP + Diglucosyl-1,2 dianteisoheptadecanoylglycerol | cytosol | - | - | -
rxn10293_c: anteisoheptadecanoyl-lipoteichoic acid synthesis (n=24), linked, unsubstituted | 24 CDPglycerol + Diglucosyl-1,2 dianteisoheptadecanoylglycerol -> 24 CMP + 24 H+ + Anteisoheptadecanoyllipoteichoic acid (n=24), linked, unsubstituted | cytosol | 2.7.8.12 | - | -
rxn10320_c: anteisoheptadecanoyl-lipoteichoic acid synthesis (n=24), unlinked, D-alanine substituted | 24 ATP + 24 D-Alanine + Anteisoheptadecanoyllipoteichoic acid (n=24), linked, unsubstituted -> 24 PPi + 24 AMP + 48 H+ + Anteisoheptadecanoyllipoteichoic acid (n=24), linked, D-alanine substituted | cytosol | - | 1291052_._5_._peg_._1778 | -
rxn10311_c: anteisoheptadecanoyl-lipoteichoic acid synthesis (n=24), linked, N-acetylglucosamine substituted | 24 UDP-N-acetylglucosamine + Anteisoheptadecanoyllipoteichoic acid (n=24), linked, unsubstituted -> 24 UDP + Anteisoheptadecanoyllipoteichoic acid (n=24), linked, N-acetyl-D-glucosamine | cytosol | 2.7.8.- | - | -
rxn10302_c: anteisoheptadecanoyl-lipoteichoic acid synthesis (n=24), linked, glucose substituted | 24 UDP-glucose + Anteisoheptadecanoyllipoteichoic acid (n=24), linked, unsubstituted -> 24 UDP + Anteisoheptadecanoyllipoteichoic acid (n=24), linked, glucose substituted | cytosol | 2.4.1.52 | - | -
rxn03185_c: rxn03185 | CMP-N-acetylneuraminate + GD1a <-> CMP + H+ + GT1b | cytosol | 2.4.99.8 | 1291052_._5_._peg_._41 | -
rxn02687_c: rxn02687 | NAD + (R)-Mandelate <-> NADH + H+ + Benzoylformate | cytosol | 1.1.1.379, 1.2.1.- | 1291052_._5_._peg_._1474 | -
rxn02703_c: ATP:sedoheptulose 1-phosphotransferase | ATP + Volemulose <-> ADP + Sedoheptulose 1-phosphate | cytosol | 2.7.1.3 | 1291052_._5_._peg_._2444 | -
rxn08521_c: reduced-riboflavin:NAD+ oxidoreductase | NADH + 2 H+ + Riboflavin <-> NAD + Reduced riboflavin | cytosol | 1.5.1.30, 1.5.1.41 | 1291052_._5_._peg_._522 | -
rxn02113_c: 2-Acetolactate carboxy-lyase | H+ + ALCTT -> CO2 + ACTN | cytosol | 4.1.1.5 | 1291052_._5_._peg_._1111 | -
rxn10060_c: NAD kinase (dTTP) | NAD + TTP <-> NADP + H+ + dTDP | cytosol | 2.7.1.23 | 1291052_._5_._peg_._1257 | -
rxn12638_c: methionyl aminopeptidase | H2O + gly-pro-L -> Glycine + L-Proline | cytosol | - | (1291052_._5_._peg_._1361 or 1291052_._5_._peg_._2094) or 1291052_._5_._peg_._631 | -
rxn05248_c: FACOAL150(anteiso) | ATP + CoA + fa4 -> PPi + AMP + fa4coa | cytosol | 6.2.1.3 | 1291052_._5_._peg_._514 or 1291052_._5_._peg_._989 | -
rxn10222_c: isotetradecanoyl-phosphatidate cytidylyltransferase | CTP + 1,2-diisotetradecanoyl-sn-glycerol 3-phosphate <-> PPi + H+ + CDP-1,2-diisotetradecanoylglycerol | cytosol | 2.7.7.41 | 1291052_._5_._peg_._1088 | -
rxn08792_c: lactate oxidation | L-Lactate + Ubiquinone-8 -> Pyruvate + Ubiquinol-8 | cytosol | 1.1.2.3 | 1291052_._5_._peg_._181 | -
rxn02185_c: 2-Acetolactate pyruvate-lyase (carboxylating) | TPP + ALCTT <-> Pyruvate + 2-Hydroxyethyl-ThPP | cytosol | 2.2.1.6 | 1291052_._5_._peg_._1110 | -
rxn03848_c: Biuret amidohydrolase | H2O + H+ + Biuret <-> CO2 + NH3 + Urea | cytosol | 3.5.1.84 | 1291052_._5_._peg_._1348 or 1291052_._5_._peg_._736 | -
rxn00798_c: D-ribose aldose-ketose-isomerase | D-Ribose <-> D-Ribulose | cytosol | 5.3.1.20 | 1291052_._5_._peg_._995 | -
rxn10322_c: isopentadecanoyl-lipoteichoic acid synthesis (n=24), unlinked, D-alanine substituted | 24 ATP + 24 D-Alanine + Isopentadecanoyllipoteichoic acid (n=24), linked, unsubstituted -> 24 PPi + 24 AMP + 48 H+ + Isopentadecanoyllipoteichoic acid (n=24), linked, D-alanine substituted | cytosol | - | 1291052_._5_._peg_._1778 | -
rxn03406_c: Undecaprenyl-diphospho-N-acetylmuramoyl-(N-acetylglucosamine)- | ATP + NH3 + Undecaprenyl-diphospho-N-acetylmuramoyl-(N-acetylglucosamine)-L-alanyl-D-glutamyl-L-lysyl-D-alanyl-D-alanine -> ADP + Phosphate + H+ + Undecaprenyl-diphospho-N-acetylmuramoyl-(N-acetylglucosamine)-L-alanyl-D-glutaminyl-L-lysyl-D-alanyl-D-alanine | cytosol | 6.3.1.2 | 1291052_._5_._peg_._59 | -
rxn09562_c: guanylate kinase (GMP:dATP) | H+ + dATP + GMP <-> GDP + dADP | cytosol | - | 1291052_._5_._peg_._34 | -
rxn03282_c: rxn03282 | NAD + 5beta-Cholestane-3alpha,7alpha,26-triol <-> NADH + H+ + 3alpha,7alpha-Dihydroxy-5beta-cholestan-26-al | cytosol | 1.1.1.1 | 1291052_._5_._peg_._1736 or 1291052_._5_._peg_._476 | -
rxn01259_c: Isomaltose 6-alpha-D-glucanohydrolase | H2O + Brachiose -> 2 D-Glucose | cytosol | 3.2.1.10 | 1291052_._5_._peg_._1075 or 1291052_._5_._peg_._412 | -
rxn08934_c: Maltodextrin glucosidase (maltopentaose) | H2O + Maltopentaose <-> D-Glucose + Maltotetraose | cytosol | - | 1291052_._5_._peg_._1075 or 1291052_._5_._peg_._412 | -